iANig1029 (ZenglerLab/AspergillusGEM): Glutathione Metabolism
Organism: an organism or community that the file does not name
3 reactions and 2 genes.

1. AMP,sulfite:glutathione-disulfide oxidoreductase (adenosine-5'-phosphosulfate-forming), mitochondria, EC 1.8.4.9
   AMP + Oxidized glutathione + H+ + HSO3 <-> 2 Reduced glutathione + Adenosine 5'-phosphosulfate  (_m)
   Genes: ANiger1015_10050

2. AMP,sulfite:glutathione-disulfide oxidoreductase (adenosine-5'-phosphosulfate-forming), cytosol, EC 1.8.4.9
   AMP + Oxidized glutathione + H+ + HSO3 <-> Adenosine 5'-phosphosulfate + 2 Reduced glutathione  (_c)
   Genes: ANiger1015_10050

3. glutathione:hydrogen-peroxide oxidoreductase
   2 Reduced glutathione + Hydrogen peroxide -> Oxidized glutathione + 2 H2O  (_c)
   Genes: ANiger1015_607

Genes: ANiger1015_10050, ANiger1015_607